Halo_GEM_v1.1 (Halo-GEM): prenylated FMNH2 biosynthesis
Organism: an organism that the file does not name
3 reactions and 3 genes.

1. dimethylallyl diphosphate pyrophosphatase (RXN0-7309)
   H2O + Dimethylallyl diphosphate → prenyl phosphate + H+ + phosphate  (cytosol)
   Genes: TD01GL002419

2. flavin prenyltransferase;FMN prenyltransferase (RXN-16937), EC 2.5.1.129
   prenyl phosphate + Reduced FMN → prenylated FMNH2 + phosphate  (cytosol)
   Genes: TD01GL001554
   Rhea 37744

3. isopentenol kinase (RXN0-7298)
   ATP + prenol → ADP + prenyl phosphate + H+  (cytosol)
   Genes: TD01GL000221

Genes: TD01GL002419, TD01GL001554, TD01GL000221